# Selenocompound metabolism - Methanosarcina barkeri Wiesmoor
KEGG pathway mbw00450
Organism: Methanosarcina barkeri Wiesmoor (Prokaryotes > Archaea > Methanobacteriota > Methanosarcina)
Projected from a reference pathway through KEGG orthologs, so not all of it need apply to this organism.
Class: Metabolism > Metabolism of other amino acids

Reactions
  L-Selenocysteine => L-Alanine + Hydrogen selenide. L-Selenocysteine + Reduced acceptor <=> Hydrogen selenide + L-Alanine + Acceptor (R03599, EC 4.4.1.16). Catalysed by cysteine desulfurase / selenocysteine lyase: MSBRW_0273.
  Selenohomocysteine => L-Selenomethionine. Selenohomocysteine + 5-Methyltetrahydropteroyltri-L-glutamate <=> L-Selenomethionine + Tetrahydropteroyltri-L-glutamate (R09365, EC 2.1.1.14). Catalysed by 5-methyltetrahydropteroyltriglutamate--homocysteine methyltransferase: MSBRW_3697, MSBRW_3698.
  L-Selenomethionine => Methaneselenol. L-Selenomethionine + H2O <=> Methaneselenol + Ammonia + 2-Oxobutanoate (R04770, EC 4.4.1.11). Catalysed by methionine-gamma-lyase: MSBRW_1715.
  L-Selenomethionine => Selenomethionyl-tRNA(Met). ATP + L-Selenomethionine + tRNA(Met) <=> AMP + Diphosphate + Selenomethionyl-tRNA(Met) (R04773, EC 6.1.1.10). Catalysed by methionyl-tRNA synthetase: MSBRW_0462.
  Selenite => Hydrogen selenide. Hydrogen selenide + 3 NADP+ + 3 H2O <=> Selenite + 3 NADPH + 5 H+ (R03596, EC 1.8.1.9). Catalysed by thioredoxin reductase (NADPH): MSBRW_1840.
  Methylselenic acid => Methaneselenol. 2 NADPH + 2 H+ + Methylselenic acid <=> 2 NADP+ + 2 H2O + Methaneselenol (R09372, EC 1.8.1.9). Catalysed by thioredoxin reductase (NADPH): MSBRW_1840.
